A KEGG organism pathway
Organism: Listeria ivanovii subsp. londoniensis WSLC 30151 (Prokaryotes > Bacteria > Bacilli > Listeria)
The steps and any description are KEGG's general ones. This genome's genes are matched to them by orthology.

Genes
JL53_13995: preprotein translocase subunit SecY [K03076]
JL53_01690: preprotein translocase subunit SecE [K03073]
JL53_13120: preprotein translocase subunit SecG [K03075]
JL53_08470: preprotein translocase subunit SecD [K12257]
JL53_08480: preprotein translocase subunit YajC [K03210]
JL53_00170: OxaA-like protein precursor [K03217]
JL53_07675: OxaA-like protein precursor [K03217]
JL53_13450: preprotein translocase subunit SecA [K03070; EC 7.4.2.8]
JL53_03210: preprotein translocase subunit SecA [K03070; EC 7.4.2.8]
JL53_10055: signal recognition particle [K03106; EC 3.6.5.4]
JL53_10065: cell division protein FtsY [K03110]
JL53_14480: arsenic ABC transporter ATPase [K01551; EC 7.3.2.7, 7.3.-.-]
JL53_07130: signal peptidase I [K03100; EC 3.4.21.89]
JL53_07135: signal peptidase [K03100; EC 3.4.21.89]
JL53_07140: signal peptidase [K03100; EC 3.4.21.89]
JL53_10290: peptidase A8 [K03101; EC 3.4.23.36]

The pathway described above: Protein export - Listeria ivanovii subsp. londoniensis WSLC 30151
KEGG pathway lio03060
Class: Genetic Information Processing > Folding, sorting and degradation
